One subsystem of AGORA2 Helicobacter pylori GAM252Bi, a genome-scale metabolic model of Helicobacter pylori GAM252Bi, version 2.01: 11 reactions and 6 genes.
Reactions are grouped by the subsystem they have in other AGORA2 strains.

1. ATP:2-deoxy-5-hydroxymethylcytidine-5-diphosphate phosphotransferase
   2-Deoxy-5-hydroxymethylcytidine-5-diphosphate + ATP <-> 2-Deoxy-5-hydroxymethylcytidine-5-triphosphate + ADP  (cytoplasm)
   Genes: WP_000813752.1

2. DUTP Diphosphatase, EC 3.6.1.-, 3.6.1.23, 3.6.1.9
   dUTP + H2O -> dUMP + H+ + Diphosphate  (cytoplasm)
   Genes: HMPREF1413_RS08505

3. 5-Nucleotidase (dUMP), EC 3.1.3.5, 3.1.3.89
   dUMP + H2O -> Deoxyuridine + phosphate  (cytoplasm)
   Genes: WP_001950188.1 or HMPREF1413_RS06335

4. 5-Nucleotidase (UMP), EC 3.1.3.5
   H2O + UMP -> phosphate + Uridine  (cytoplasm)
   Genes: WP_001950188.1

5. 5-Nucleotidase (dCMP), EC 3.1.3.5, 3.1.3.89
   dCMP + H2O -> Deoxycytidine + phosphate  (cytoplasm)
   Genes: WP_001950188.1

6. Deoxycytidine Deaminase, EC 3.5.4.5
   Deoxycytidine + H2O + H+ -> Deoxyuridine + Ammonium  (cytoplasm)
   Genes: HMPREF1413_RS03535

7. 5-Nucleotidase (CMP), EC 3.1.3.5, 3.1.3.91
   CMP + H2O -> Cytidine + phosphate  (cytoplasm)
   Genes: WP_001950188.1

8. Cytidine Deaminase, EC 3.5.4.5
   Cytidine + H2O + H+ -> Ammonium + Uridine  (cytoplasm)
   Genes: HMPREF1413_RS03535

9. 5-Nucleotidase (dTMP), EC 3.1.3.35, 3.1.3.5, 3.1.3.89
   dTMP + H2O -> phosphate + Thymidine  (cytoplasm)
   Genes: WP_001950188.1

10. 5, 6-Dihydrouracil:NAD+ Oxidoreductase, EC 1.3.1.1
   5,6-dihydrouracil + NAD+ -> H+ + NADH + uracil  (cytoplasm)
   Genes: WP_001950281.1

11. 5, 6-Dihydrothymine:NAD+ Oxidoreductase, EC 1.3.1.1
   H+ + NADH + Thymine -> 5,6-dihydrothymine + NAD+  (cytoplasm)
   Genes: WP_001950281.1

Subsystem: Pyrimidine catabolism